# Xylene degradation - Burkholderia ambifaria MC40-6
KEGG pathway bac00622
Organism: Burkholderia ambifaria MC40-6 (Prokaryotes > Bacteria > Betaproteobacteria > Burkholderia)
Genes are placed on KEGG's reference pathway by orthology. The organism may not use every step.
Class: Metabolism > Xenobiotics biodegradation and metabolism

Benzoate degradation, benzoate => catechol / methylbenzoate => methylcatechol (module M00551, complete in this genome):
1. Benzoate => (1R,6S)-1,6-Dihydroxycyclohexa-2,4-diene-1-carboxylate. Benzoate + NADH + H+ + Oxygen <=> (1R,6S)-1,6-Dihydroxycyclohexa-2,4-diene-1-carboxylate + NAD+ (R05621, EC 1.14.12.10). Catalysed by benzoate/toluate 1,2-dioxygenase subunit alpha: BamMC406_6299; benzoate/toluate 1,2-dioxygenase subunit beta: BamMC406_6298; benzoate/toluate 1,2-dioxygenase reductase component: BamMC406_6297.
2. (1R,6S)-1,6-Dihydroxycyclohexa-2,4-diene-1-carboxylate => Catechol. (1R,6S)-1,6-Dihydroxycyclohexa-2,4-diene-1-carboxylate + NAD+ <=> Catechol + NADH + CO2 + H+ (R00813, EC 1.3.1.25). Catalysed by dihydroxycyclohexadiene carboxylate dehydrogenase: BamMC406_6296.
3. New starting compound: Toluate => cis-1,2-Dihydroxy-4-methylcyclohexa-3,5-diene-1-carboxylate. Toluate + Oxygen + NADH + H+ <=> cis-1,2-Dihydroxy-4-methylcyclohexa-3,5-diene-1-carboxylate + NAD+ (R05290, EC 1.14.12.-). Catalysed by benzoate/toluate 1,2-dioxygenase subunit alpha: BamMC406_6299; benzoate/toluate 1,2-dioxygenase subunit beta: BamMC406_6298; benzoate/toluate 1,2-dioxygenase reductase component: BamMC406_6297.
4. cis-1,2-Dihydroxy-4-methylcyclohexa-3,5-diene-1-carboxylate => 4-Methylcatechol. cis-1,2-Dihydroxy-4-methylcyclohexa-3,5-diene-1-carboxylate + NAD+ <=> 4-Methylcatechol + CO2 + NADH + H+ (R05292, EC 1.3.1.67). Catalysed by dihydroxycyclohexadiene carboxylate dehydrogenase: BamMC406_6296.
5. New starting compound: o-Toluate => 1,2-Dihydroxy-6-methylcyclohexa-3,5-dienecarboxylate. o-Toluate + Oxygen + NADH + H+ <=> 1,2-Dihydroxy-6-methylcyclohexa-3,5-dienecarboxylate + NAD+ (R05428, EC 1.14.12.-). Catalysed by benzoate/toluate 1,2-dioxygenase subunit alpha: BamMC406_6299; benzoate/toluate 1,2-dioxygenase subunit beta: BamMC406_6298; benzoate/toluate 1,2-dioxygenase reductase component: BamMC406_6297.
6. 1,2-Dihydroxy-6-methylcyclohexa-3,5-dienecarboxylate => 2,3-Dihydroxytoluene. 1,2-Dihydroxy-6-methylcyclohexa-3,5-dienecarboxylate + NAD+ <=> 2,3-Dihydroxytoluene + NADH + CO2 + H+ (R05314, EC 1.3.1.68). Catalysed by dihydroxycyclohexadiene carboxylate dehydrogenase: BamMC406_6296.
7. New starting compound: m-Methylbenzoate => 1,6-Dihydroxy-5-methylcyclohexa-2,4-dienecarboxylate. m-Methylbenzoate + NADH + Oxygen + H+ <=> 1,6-Dihydroxy-5-methylcyclohexa-2,4-dienecarboxylate + NAD+ (R05665, EC 1.14.12.-). Catalysed by benzoate/toluate 1,2-dioxygenase subunit alpha: BamMC406_6299; benzoate/toluate 1,2-dioxygenase subunit beta: BamMC406_6298; benzoate/toluate 1,2-dioxygenase reductase component: BamMC406_6297.
8. 1,6-Dihydroxy-5-methylcyclohexa-2,4-dienecarboxylate => 2,3-Dihydroxytoluene. 1,6-Dihydroxy-5-methylcyclohexa-2,4-dienecarboxylate + NAD+ <=> 2,3-Dihydroxytoluene + CO2 + NADH + H+ (R05309, EC 1.3.1.-). Catalysed by dihydroxycyclohexadiene carboxylate dehydrogenase: BamMC406_6296.

Xylene degradation, xylene => methylbenzoate (module M00537, partly present):
1. p-Xylene => 4-Methylbenzyl alcohol. Reaction R05288. No gene is listed for this step.
2. 4-Methylbenzyl alcohol => p-Tolualdehyde. 4-Methylbenzyl alcohol + NAD+ <=> p-Tolualdehyde + NADH + H+ (R05282, EC 1.1.1.90). Catalysed by aryl-alcohol dehydrogenase: BamMC406_6306.
3. p-Tolualdehyde => Toluate. p-Tolualdehyde + NADP+ + H2O <=> Toluate + NADPH + H+ (R05289, EC 1.2.1.28). Catalysed by benzaldehyde dehydrogenase (NAD): BamMC406_6305, BamMC406_2501.
4. New starting compound: o-Xylene => 2-Methylbenzyl alcohol. Reaction R05442. No gene is listed for this step.
5. 2-Methylbenzyl alcohol => 2-Methylbenzaldehyde. 2-Methylbenzyl alcohol + NAD+ <=> 2-Methylbenzaldehyde + NADH + H+ (R05348, EC 1.1.1.90). Catalysed by aryl-alcohol dehydrogenase: BamMC406_6306.
6. 2-Methylbenzaldehyde => o-Toluate. 2-Methylbenzaldehyde + NADP+ + H2O <=> o-Toluate + NADPH + H+ (R05663, EC 1.2.1.28). Catalysed by benzaldehyde dehydrogenase (NAD): BamMC406_6305, BamMC406_2501.
7. New starting compound: m-Xylene => 3-Methylbenzyl alcohol. Reaction R05443. No gene is listed for this step.
8. 3-Methylbenzyl alcohol => 3-Methylbenzaldehyde. 3-Methylbenzyl alcohol + NAD+ <=> 3-Methylbenzaldehyde + NADH + H+ (R05347, EC 1.1.1.90). Catalysed by aryl-alcohol dehydrogenase: BamMC406_6306.
9. 3-Methylbenzaldehyde => m-Methylbenzoate. 3-Methylbenzaldehyde + NADP+ + H2O <=> m-Methylbenzoate + NADPH + H+ (R05664, EC 1.2.1.28). Catalysed by benzaldehyde dehydrogenase (NAD): BamMC406_6305, BamMC406_2501.

Further reactions:
2-Hydroxy-5-methyl-cis,cis-muconate <=> 2-Oxo-5-methyl-cis-muconate (R05389, EC 5.3.2.6). Catalysed by 4-oxalocrotonate tautomerase: BamMC406_4534, BamMC406_3427, BamMC406_3523, BamMC406_3752.
Toluate => cis-1,2-Dihydroxy-4-methylcyclohexa-3,5-diene-1-carboxylate. Toluate + Oxygen + NADPH + H+ <=> cis-1,2-Dihydroxy-4-methylcyclohexa-3,5-diene-1-carboxylate + NADP+ (R05291, EC 1.14.12.-). Catalysed by benzoate/toluate 1,2-dioxygenase subunit alpha: BamMC406_6299; benzoate/toluate 1,2-dioxygenase subunit beta: BamMC406_6298; benzoate/toluate 1,2-dioxygenase reductase component: BamMC406_6297.
cis-1,2-Dihydroxy-4-methylcyclohexa-3,5-diene-1-carboxylate => 4-Methylcatechol. cis-1,2-Dihydroxy-4-methylcyclohexa-3,5-diene-1-carboxylate + NADP+ <=> 4-Methylcatechol + CO2 + NADPH + H+ (R05293, EC 1.3.1.67). Catalysed by dihydroxycyclohexadiene carboxylate dehydrogenase: BamMC406_6296.

Modules complete in this genome:
Benzoate degradation, benzoate => catechol / methylbenzoate => methylcatechol (M00551)
